Pathway: Microbial metabolism in diverse environments - Falsirhodobacter algicola
KEGG pathway fap01120
Organism: Falsirhodobacter algicola (Prokaryotes > Bacteria > Alphaproteobacteria > Falsirhodobacter)
Derived from the reference map by orthology, which does not show that the pathway is active here.
Only part of this genome's gene assignments is listed here.
Class: Pathway map

Nicotinate degradation, nicotinate => fumarate (module M00622, complete in this genome)
(1) Nicotinate <=> 6-Hydroxynicotinate. Nicotinate + H2O + 2 Ferricytochrome <=> 6-Hydroxynicotinate + 2 Ferrocytochrome + 2 H+ (R09473, EC 1.17.2.1). Catalysed by nicotinate dehydrogenase subunit A: GR316_11010; nicotinate dehydrogenase subunit B: GR316_11015.
(2) 6-Hydroxynicotinate <=> 2,5-Dihydroxypyridine. 6-Hydroxynicotinate + NADH + Oxygen + H+ <=> 2,5-Dihydroxypyridine + NAD+ + CO2 + H2O (R08764, EC 1.14.13.114). Catalysed by 6-hydroxynicotinate 3-monooxygenase: GR316_11020.
(3) 2,5-Dihydroxypyridine <=> N-Formylmaleamic acid. 2,5-Dihydroxypyridine + Oxygen <=> N-Formylmaleamic acid (R09125, EC 1.13.11.9). Catalysed by 2,5-dihydroxypyridine 5,6-dioxygenase: GR316_10985.
(4) N-Formylmaleamic acid <=> Maleamate. N-Formylmaleamic acid + H2O <=> Maleamate + Formate (R09126, EC 3.5.1.106). Catalysed by N-formylmaleamate deformylase: GR316_10990.
(5) Maleamate <=> Maleic acid. Maleic acid + Ammonia <=> Maleamate + H2O (R03540, EC 3.5.1.107). Catalysed by maleamate amidohydrolase: GR316_10980.
(6) Maleic acid <=> Fumarate (R01087, EC 5.2.1.1). Catalysed by maleate isomerase: GR316_10995.

Pentose phosphate pathway, non-oxidative phase, fructose-6P => ribose-5P (module M00007, complete in this genome)
(1) D-Fructose 6-phosphate + D-Glyceraldehyde 3-phosphate <=> D-Erythrose 4-phosphate + D-Xylulose 5-phosphate (R01067, EC 2.2.1.1). Catalysed by transketolase: tkt (GR316_05330).
(2) D-Erythrose 4-phosphate + D-Fructose 6-phosphate <=> Sedoheptulose 7-phosphate + D-Glyceraldehyde 3-phosphate. Sedoheptulose 7-phosphate + D-Glyceraldehyde 3-phosphate <=> D-Erythrose 4-phosphate + D-Fructose 6-phosphate (R08575, EC 2.2.1.2). Catalysed by transaldolase: fsa (GR316_11250).
(3) Sedoheptulose 7-phosphate + D-Glyceraldehyde 3-phosphate <=> D-Ribose 5-phosphate + D-Xylulose 5-phosphate (R01641, EC 2.2.1.1). Catalysed by transketolase: tkt.
(4) D-Xylulose 5-phosphate <=> D-Ribulose 5-phosphate. D-Ribulose 5-phosphate <=> D-Xylulose 5-phosphate (R01529, EC 5.1.3.1). Catalysed by ribulose-phosphate 3-epimerase: GR316_03010.
(5) D-Ribulose 5-phosphate <=> D-Ribose 5-phosphate. D-Ribose 5-phosphate <=> D-Ribulose 5-phosphate (R01056, EC 5.3.1.6). Catalysed by ribose 5-phosphate isomerase A: rpiA (GR316_10820).

Entner-Doudoroff pathway, glucose-6P => glyceraldehyde-3P + pyruvate (module M00008, complete in this genome)
(1) beta-D-Glucose 6-phosphate <=> D-Glucono-1,5-lactone 6-phosphate. beta-D-Glucose 6-phosphate + NADP+ <=> D-Glucono-1,5-lactone 6-phosphate + NADPH + H+ (R02736, EC 1.1.1.363, 1.1.1.49). Catalysed by glucose-6-phosphate 1-dehydrogenase: zwf (GR316_03580).
(2) D-Glucono-1,5-lactone 6-phosphate <=> 6-Phospho-D-gluconate. D-Glucono-1,5-lactone 6-phosphate + H2O <=> 6-Phospho-D-gluconate (R02035, EC 3.1.1.31). Catalysed by 6-phosphogluconolactonase: pgl (GR316_03575).
(3) 6-Phospho-D-gluconate <=> 2-Dehydro-3-deoxy-6-phospho-D-gluconate. 6-Phospho-D-gluconate <=> 2-Dehydro-3-deoxy-6-phospho-D-gluconate + H2O (R02036, EC 4.2.1.12). Catalysed by phosphogluconate dehydratase: GR316_03190.
(4) 2-Dehydro-3-deoxy-6-phospho-D-gluconate <=> D-Glyceraldehyde 3-phosphate + Pyruvate (R05605, EC 4.1.2.14). Catalysed by 2-dehydro-3-deoxyphosphogluconate aldolase / (4S)-4-hydroxy-2-oxoglutarate aldolase: eda (GR316_03185).

CAM (Crassulacean acid metabolism), light (module M00169, complete in this genome)
(1) (S)-Malate <=> Pyruvate + CO2. (S)-Malate + NADP+ <=> Pyruvate + CO2 + NADPH + H+ (R00216, EC 1.1.1.40). Catalysed by malate dehydrogenase (oxaloacetate-decarboxylating)(NADP+): GR316_10895.
(2) Pyruvate <=> Phosphoenolpyruvate. ATP + Pyruvate + Orthophosphate <=> AMP + Phosphoenolpyruvate + Diphosphate (R00206, EC 2.7.9.1). Catalysed by pyruvate, orthophosphate dikinase: GR316_00585.

Reductive pentose phosphate cycle (Calvin cycle) (module M00165, partly present)
(1) CO2 + D-Ribulose 1,5-bisphosphate <=> 3-Phospho-D-glycerate. Reaction R00024.
(2) 3-Phospho-D-glycerate <=> 3-Phospho-D-glyceroyl phosphate. ATP + 3-Phospho-D-glycerate <=> ADP + 3-Phospho-D-glyceroyl phosphate (R01512, EC 2.7.2.3). Catalysed by phosphoglycerate kinase: pgk (GR316_03145).
(3) 3-Phospho-D-glyceroyl phosphate <=> D-Glyceraldehyde 3-phosphate. D-Glyceraldehyde 3-phosphate + Orthophosphate + NAD+ <=> 3-Phospho-D-glyceroyl phosphate + NADH + H+ (R01061, EC 1.2.1.12). Catalysed by glyceraldehyde 3-phosphate dehydrogenase (phosphorylating): gap (GR316_05335), gap (GR316_05345), GR316_05780.
(4) D-Glyceraldehyde 3-phosphate <=> Glycerone phosphate (R01015, EC 5.3.1.1). Catalysed by triosephosphate isomerase (TIM): GR316_00690.
(5) D-Glyceraldehyde 3-phosphate + Glycerone phosphate <=> D-Fructose 1,6-bisphosphate. D-Fructose 1,6-bisphosphate <=> Glycerone phosphate + D-Glyceraldehyde 3-phosphate (R01068, EC 4.1.2.13). Catalysed by fructose-bisphosphate aldolase, class I: GR316_03140.
(6) D-Fructose 1,6-bisphosphate <=> D-Fructose 6-phosphate. D-Fructose 1,6-bisphosphate + H2O <=> D-Fructose 6-phosphate + Orthophosphate (R00762, EC 3.1.3.11). Catalysed by fructose-1,6-bisphosphatase II / sedoheptulose-1,7-bisphosphatase: glpX (GR316_00450).
(7) D-Fructose 6-phosphate + D-Glyceraldehyde 3-phosphate <=> D-Erythrose 4-phosphate + D-Xylulose 5-phosphate. Reaction R01067 (tkt), as in step 1 of module M00007.
(8) D-Erythrose 4-phosphate + Glycerone phosphate <=> Sedoheptulose 1,7-bisphosphate. Sedoheptulose 1,7-bisphosphate <=> Glycerone phosphate + D-Erythrose 4-phosphate (R01829, EC 4.1.2.13). Catalysed by fructose-bisphosphate aldolase, class I: GR316_03140.
(9) From the product of step 7: D-Erythrose 4-phosphate + D-Fructose 6-phosphate <=> Sedoheptulose 7-phosphate + D-Glyceraldehyde 3-phosphate. Reaction R08575 (fsa), as in step 2 of module M00007.
(10) From the product of step 8: Sedoheptulose 1,7-bisphosphate <=> Sedoheptulose 7-phosphate. Sedoheptulose 1,7-bisphosphate + H2O <=> Sedoheptulose 7-phosphate + Orthophosphate (R01845, EC 3.1.3.11, 3.1.3.37). Catalysed by fructose-1,6-bisphosphatase II / sedoheptulose-1,7-bisphosphatase: glpX.
(11) Sedoheptulose 7-phosphate + D-Glyceraldehyde 3-phosphate <=> D-Ribose 5-phosphate + D-Xylulose 5-phosphate. Reaction R01641 (tkt), as in step 3 of module M00007.
(12) D-Ribose 5-phosphate <=> D-Ribulose 5-phosphate. Reaction R01056 (rpiA), as in step 5 of module M00007.
(13) From the product of step 11: D-Xylulose 5-phosphate <=> D-Ribulose 5-phosphate. Reaction R01529 (GR316_03010), as in step 4 of module M00007.
(14) D-Ribulose 5-phosphate <=> D-Ribulose 1,5-bisphosphate. Reaction R01523.

Pentose phosphate pathway (Pentose phosphate cycle) (module M00004, partly present)
(1) beta-D-Glucose 6-phosphate <=> D-Glucono-1,5-lactone 6-phosphate. Reaction R02736 (zwf), as in step 1 of module M00008. Alternatively: beta-D-Glucose 6-phosphate + NAD+ <=> D-Glucono-1,5-lactone 6-phosphate + NADH + H+ (R10907, EC 1.1.1.363). Catalysed by glucose-6-phosphate 1-dehydrogenase: zwf.
(2) D-Glucono-1,5-lactone 6-phosphate <=> 6-Phospho-D-gluconate. Reaction R02035 (pgl), as in step 2 of module M00008.
(3) 6-Phospho-D-gluconate <=> D-Ribulose 5-phosphate. Reaction R01528 or R10221.
(4) D-Ribulose 5-phosphate <=> D-Xylulose 5-phosphate. Reaction R01529 (GR316_03010), as in step 4 of module M00007.
(5) From the product of step 3: D-Ribulose 5-phosphate <=> D-Ribose 5-phosphate. Reaction R01056 (rpiA), as in step 5 of module M00007.
(6) D-Ribose 5-phosphate + D-Xylulose 5-phosphate <=> Sedoheptulose 7-phosphate + D-Glyceraldehyde 3-phosphate. Reaction R01641 (tkt), as in step 3 of module M00007.
(7) Sedoheptulose 7-phosphate + D-Glyceraldehyde 3-phosphate <=> D-Erythrose 4-phosphate + D-Fructose 6-phosphate. Reaction R08575 (fsa), as in step 2 of module M00007.
(8) D-Erythrose 4-phosphate + D-Xylulose 5-phosphate <=> D-Fructose 6-phosphate + D-Glyceraldehyde 3-phosphate. Reaction R01067 (tkt), as in step 1 of module M00007.
(9) D-Fructose 6-phosphate <=> alpha-D-Glucose 6-phosphate. alpha-D-Glucose 6-phosphate <=> D-Fructose 6-phosphate (R13199, EC 5.3.1.9). Catalysed by glucose-6-phosphate isomerase: GR316_03570.
(10) alpha-D-Glucose 6-phosphate <=> beta-D-Glucose 6-phosphate (R02739, EC 5.3.1.9). Catalysed by glucose-6-phosphate isomerase: GR316_03570.

Reductive citrate cycle (Arnon-Buchanan cycle) (module M00173, partly present)
(1) Acetyl-CoA <=> Pyruvate. Reaction R01196 or R10866.
(2) Pyruvate <=> Phosphoenolpyruvate. Reaction R00206 (GR316_00585), as in step 2 of module M00169.
(3) Phosphoenolpyruvate <=> Oxaloacetate. Reaction R00345.
Alternative to steps 2-3: Pyruvate <=> Oxaloacetate. ATP + Pyruvate + HCO3- <=> ADP + Orthophosphate + Oxaloacetate (R00344, EC 6.4.1.1). Catalysed by pyruvate carboxylase: GR316_12610.
(4) Oxaloacetate <=> (S)-Malate. (S)-Malate + NAD+ <=> Oxaloacetate + NADH + H+ (R00342, EC 1.1.1.37). Catalysed by malate dehydrogenase: mdh (GR316_00370).
(5) (S)-Malate <=> Fumarate. (S)-Malate <=> Fumarate + H2O (R01082, EC 4.2.1.2). Catalysed by fumarate hydratase, class II: fumC (GR316_05930).
(6) Fumarate <=> Succinate. Quinone + Succinate <=> Hydroquinone + Fumarate (R02164, EC 1.3.5.1). Catalysed by succinate dehydrogenase flavoprotein subunit: GR316_00345; succinate dehydrogenase iron-sulfur subunit: sdhB (GR316_00330); succinate dehydrogenase cytochrome b subunit: sdhC (GR316_00355); succinate dehydrogenase membrane anchor subunit: sdhD (GR316_00350).
(7) Succinate <=> Succinyl-CoA. ATP + Succinate + CoA <=> ADP + Orthophosphate + Succinyl-CoA (R00405, EC 6.2.1.5). Catalysed by succinyl-CoA synthetase alpha subunit: sucD (GR316_00385); succinyl-CoA synthetase beta subunit: sucC (GR316_00380).
(8) Succinyl-CoA <=> 2-Oxoglutarate. Reaction R01197.
(9) 2-Oxoglutarate <=> Isocitrate. Isocitrate + NADP+ <=> 2-Oxoglutarate + CO2 + NADPH + H+ (R00267, EC 1.1.1.42). Catalysed by isocitrate dehydrogenase: GR316_03400.
(10) Isocitrate <=> cis-Aconitate. Isocitrate <=> cis-Aconitate + H2O (R01900, EC 4.2.1.3). Catalysed by aconitate hydratase: acnA (GR316_03460).
(11) cis-Aconitate <=> Citrate. Citrate <=> cis-Aconitate + H2O (R01325, EC 4.2.1.3). Catalysed by aconitate hydratase: acnA.
(12) Citrate <=> (3S)-Citryl-CoA. Reaction R01322.
(13) (3S)-Citryl-CoA <=> Oxaloacetate + Acetyl-CoA. Reaction R00354.

Assimilatory sulfate reduction, sulfate => H2S (module M00176, partly present)
(1) Sulfate <=> Adenylyl sulfate. ATP + Sulfate <=> Diphosphate + Adenylyl sulfate (R00529, EC 2.7.7.4). Catalysed by bifunctional enzyme CysN/CysC: cysN (GR316_07350); sulfate adenylyltransferase subunit 2: cysD (GR316_07355).
(2) Adenylyl sulfate <=> 3'-Phosphoadenylyl sulfate. ATP + Adenylyl sulfate <=> ADP + 3'-Phosphoadenylyl sulfate (R00509, EC 2.7.1.25). Catalysed by bifunctional enzyme CysN/CysC: cysN.
(3) 3'-Phosphoadenylyl sulfate <=> Sulfite. Thioredoxin + 3'-Phosphoadenylyl sulfate <=> Thioredoxin disulfide + Sulfite + Adenosine 3',5'-bisphosphate (R02021, EC 1.8.4.8). Catalysed by phosphoadenosine phosphosulfate reductase: GR316_11965.
(4) Sulfite <=> Hydrogen sulfide. Hydrogen sulfide + 3 NADP+ + 3 H2O <=> Sulfite + 3 NADPH + 3 H+ (R00858, EC 1.8.1.2). Catalysed by sulfite reductase (NADPH) hemoprotein beta-component: GR316_11970.

Further reactions
Acetyl-CoA <=> Malonyl-CoA. ATP + Acetyl-CoA + HCO3- <=> ADP + Orthophosphate + Malonyl-CoA (R00742, EC 6.4.1.2). Catalysed by acetyl-CoA carboxylase, biotin carboxylase subunit: accC (GR316_04210); acetyl-CoA carboxylase carboxyl transferase subunit alpha: GR316_06300; acetyl-CoA carboxylase carboxyl transferase subunit beta: GR316_09590; acetyl-CoA carboxylase biotin carboxyl carrier protein: accB (GR316_04205).
L-Malyl-CoA <=> (S)-Malate. L-Malyl-CoA + H2O <=> (S)-Malate + CoA (R10612, EC 3.1.2.30). Catalysed by (3S)-malyl-CoA thioesterase: GR316_00365.
Oxaloacetate + Acetyl-CoA <=> Citrate. Citrate + CoA <=> Acetyl-CoA + H2O + Oxaloacetate (R00351, EC 2.3.3.1). Catalysed by citrate synthase: gltA (GR316_05275).
Isocitrate <=> Oxalosuccinate. Isocitrate + NADP+ <=> Oxalosuccinate + NADPH + H+ (R01899, EC 1.1.1.42). Catalysed by isocitrate dehydrogenase: GR316_03400.
Oxalosuccinate <=> 2-Oxoglutarate. Oxalosuccinate <=> 2-Oxoglutarate + CO2 (R00268, EC 1.1.1.42). Catalysed by isocitrate dehydrogenase: GR316_03400.
2-Oxoglutarate <=> L-Glutamate. L-Glutamate + NADP+ + H2O <=> 2-Oxoglutarate + Ammonia + NADPH + H+ (R00248, EC 1.4.1.13, 1.4.1.3). Catalysed by glutamate dehydrogenase (NAD(P)+): GR316_03875; glutamate synthase (NADPH) large chain: gltB (GR316_07480); glutamate synthase (NADPH) small chain: GR316_07490.
5-Oxopentanoate <=> Glutarate. 5-Oxopentanoate + NAD+ + H2O <=> Glutarate + NADH + H+ (R02401, EC 1.2.1.20). Catalysed by succinate-semialdehyde dehydrogenase / glutarate-semialdehyde dehydrogenase: GR316_02675, GR316_08560, GR316_12145.
Delta1-Piperideine-2-carboxylate <=> L-Pipecolate. L-Pipecolate + NADP+ <=> Delta1-Piperideine-2-carboxylate + NADPH + H+ (R02203, EC 1.5.1.21). Catalysed by delta1-piperideine-2-carboxylate reductase: GR316_11060.
Glycine <=> L-Serine. 5,10-Methylenetetrahydrofolate + Glycine + H2O <=> Tetrahydrofolate + L-Serine (R00945, EC 2.1.2.1). Catalysed by glycine hydroxymethyltransferase: GR316_10885.
L-Serine <=> Hydroxypyruvate. L-Serine + Glyoxylate <=> Hydroxypyruvate + Glycine (R00588, EC 2.6.1.45). Catalysed by alanine-glyoxylate transaminase / serine-glyoxylate transaminase / serine-pyruvate transaminase: GR316_03330.
Hydroxypyruvate <=> D-Glycerate. D-Glycerate + NAD+ <=> Hydroxypyruvate + NADH + H+ (R01388, EC 1.1.1.81). Catalysed by glyoxylate/hydroxypyruvate reductase: GR316_10605, GR316_12560.
2-Phospho-D-glycerate <=> Phosphoenolpyruvate. 2-Phospho-D-glycerate <=> Phosphoenolpyruvate + H2O (R00658, EC 4.2.1.11). Catalysed by enolase 1/2/3: GR316_03355.
trans-Cinnamate <=> cis-3-(3-Carboxyethenyl)-3,5-cyclohexadiene-1,2-diol. trans-Cinnamate + Oxygen + NADH + H+ <=> cis-3-(3-Carboxyethenyl)-3,5-cyclohexadiene-1,2-diol + NAD+ (R06783, EC 1.14.12.19). Catalysed by 3-phenylpropionate/trans-cinnamate dioxygenase ferredoxin reductase component: GR316_06605.
trans-3-Hydroxycinnamate <=> trans-2,3-Dihydroxycinnamate. trans-3-Hydroxycinnamate + Oxygen + NADH + H+ <=> trans-2,3-Dihydroxycinnamate + H2O + NAD+ (R06787, EC 1.14.13.127). Catalysed by 3-(3-hydroxy-phenyl)propionate hydroxylase: GR316_13580.
Acetate <=> Acetyl-CoA. ATP + Acetate + CoA <=> AMP + Diphosphate + Acetyl-CoA (R00235, EC 6.2.1.1). Catalysed by acetyl-CoA synthetase: acs (GR316_00060).
10-Formyltetrahydrofolate <=> 5,10-Methenyltetrahydrofolate. 5,10-Methenyltetrahydrofolate + H2O <=> 10-Formyltetrahydrofolate + H+ (R01655, EC 3.5.4.9). Catalysed by methylenetetrahydrofolate dehydrogenase (NADP+) / methenyltetrahydrofolate cyclohydrolase: folD (GR316_12255).
5,10-Methenyltetrahydrofolate <=> 5,10-Methylenetetrahydrofolate. 5,10-Methylenetetrahydrofolate + NADP+ <=> 5,10-Methenyltetrahydrofolate + NADPH (R01220, EC 1.5.1.5). Catalysed by methylenetetrahydrofolate dehydrogenase (NADP+) / methenyltetrahydrofolate cyclohydrolase: folD.
(2R)-3-Sulfolactate <=> 3-Sulfopyruvate. (2R)-3-Sulfolactate + NAD+ <=> 3-Sulfopyruvate + NADH + H+ (R07136, EC 1.1.1.37). Catalysed by malate dehydrogenase: mdh.
D-Galactonate <=> 2-Dehydro-3-deoxy-D-galactonate. D-Galactonate <=> 2-Dehydro-3-deoxy-D-galactonate + H2O (R03033, EC 4.2.1.6). Catalysed by galactonate dehydratase: dgoD (GR316_12405).
L-Aspartate <=> 4-Phospho-L-aspartate. ATP + L-Aspartate <=> ADP + 4-Phospho-L-aspartate (R00480, EC 2.7.2.4). Catalysed by aspartate kinase: GR316_00505.
4-Phospho-L-aspartate <=> L-Aspartate 4-semialdehyde. L-Aspartate 4-semialdehyde + Orthophosphate + NADP+ <=> 4-Phospho-L-aspartate + NADPH + H+ (R02291, EC 1.2.1.11). Catalysed by aspartate-semialdehyde dehydrogenase: GR316_06655.
2-Dehydro-3-deoxy-D-gluconate <=> 2-Dehydro-3-deoxy-6-phospho-D-gluconate. ATP + 2-Dehydro-3-deoxy-D-gluconate <=> ADP + 2-Dehydro-3-deoxy-6-phospho-D-gluconate (R01541, EC 2.7.1.45). Catalysed by 2-dehydro-3-deoxygluconokinase: GR316_12675.
S,S-Dimethyl-beta-propiothetin <=> Dimethyl sulfide + Acrylic acid (R02574, EC 4.4.1.3). Catalysed by dimethylpropiothetin dethiomethylase: GR316_08825.
3-Oxopropanoate <=> Acetyl-CoA. 3-Oxopropanoate + CoA + NAD+ <=> Acetyl-CoA + CO2 + NADH + H+ (R00705, EC 1.2.1.18, 1.2.1.27). Catalysed by malonate-semialdehyde dehydrogenase (acetylating) / methylmalonate-semialdehyde dehydrogenase: mmsA (GR316_12615).
3-Oxopropanoate <=> Acetyl-CoA. 3-Oxopropanoate + CoA + NADP+ <=> Acetyl-CoA + CO2 + NADPH + H+ (R00706, EC 1.2.1.18). Catalysed by malonate-semialdehyde dehydrogenase (acetylating) / methylmalonate-semialdehyde dehydrogenase: mmsA.
Oxaloacetate <=> Phosphoenolpyruvate. ATP + Oxaloacetate <=> ADP + Phosphoenolpyruvate + CO2 (R00341, EC 4.1.1.49). Catalysed by phosphoenolpyruvate carboxykinase (ATP): GR316_09805.
2-Oxo-2,3-dihydrofuran-5-acetate <=> 3-Oxoadipate. 2-Oxo-2,3-dihydrofuran-5-acetate + H2O <=> 3-Oxoadipate (R02991, EC 3.1.1.24). Catalysed by 3-oxoadipate enol-lactonase: GR316_01850.
(Z)-But-2-ene-1,2,3-tricarboxylate <=> (2S,3R)-3-Hydroxybutane-1,2,3-tricarboxylate. (2S,3R)-3-Hydroxybutane-1,2,3-tricarboxylate <=> (Z)-But-2-ene-1,2,3-tricarboxylate + H2O (R04425, EC 4.2.1.99). Catalysed by aconitate hydratase A / 2-methylisocitrate dehydratase: acnA.
Glycolate <=> Glyoxylate. Glycolate + NADP+ <=> Glyoxylate + NADPH + H+ (R00465, EC 1.1.1.79). Catalysed by glyoxylate/hydroxypyruvate reductase: GR316_10605, GR316_12560.
(S)-Malate <=> Glyoxylate. (S)-Malate + CoA <=> Acetyl-CoA + H2O + Glyoxylate (R00472, EC 2.3.3.9). Catalysed by malate synthase: GR316_04460.
Pyruvate <=> Phosphoenolpyruvate. ATP + Pyruvate <=> ADP + Phosphoenolpyruvate (R00200, EC 2.7.1.40). Catalysed by pyruvate kinase: pyk (GR316_06330).
Pyruvate <=> Acetyl-CoA. Pyruvate + CoA + NAD+ <=> Acetyl-CoA + CO2 + NADH + H+ (R00209, EC 1.2.1.104). Catalysed by pyruvate dehydrogenase E1 component subunit alpha: pdhA (GR316_03130); pyruvate dehydrogenase E1 component subunit beta: GR316_03125; dihydrolipoyl dehydrogenase: lpdA (GR316_00410), GR316_02600, lpdA (GR316_04125); pyruvate dehydrogenase E2 component (dihydrolipoyllysine-residue acetyltransferase): GR316_03120.
Succinate semialdehyde <=> Succinate. Succinate semialdehyde + NAD+ + H2O <=> Succinate + NADH + H+ (R00713, EC 1.2.1.16). Catalysed by succinate-semialdehyde dehydrogenase / glutarate-semialdehyde dehydrogenase: GR316_02675, GR316_08560, GR316_12145.
Succinate semialdehyde <=> Succinate. Succinate semialdehyde + NADP+ + H2O <=> Succinate + NADPH + H+ (R00714, EC 1.2.1.16, 1.2.1.79). Catalysed by succinate-semialdehyde dehydrogenase / glutarate-semialdehyde dehydrogenase: GR316_02675, GR316_08560, GR316_12145.
L-Glutamate <=> L-Glutamine. 2 L-Glutamate + NADP+ <=> L-Glutamine + 2-Oxoglutarate + NADPH + H+ (R00114, EC 1.4.1.13). Catalysed by glutamate synthase (NADPH) large chain: gltB; glutamate synthase (NADPH) small chain: GR316_07490.
L-Glutamate <=> 2-Oxoglutarate. L-Glutamate + NAD+ + H2O <=> 2-Oxoglutarate + Ammonia + NADH + H+ (R00243, EC 1.4.1.3). Catalysed by glutamate dehydrogenase (NAD(P)+): GR316_03875.
2-Oxoglutarate <=> Succinyl-CoA. 2-Oxoglutarate + CoA + NAD+ <=> Succinyl-CoA + CO2 + NADH + H+ (R08549, EC 1.2.1.105). Catalysed by 2-oxoglutarate dehydrogenase E1 component: GR316_00390; dihydrolipoyl dehydrogenase: lpdA, GR316_02600; 2-oxoglutarate dehydrogenase E2 component (dihydrolipoamide succinyltransferase): odhB (GR316_00395).
4-Aminobutanoate <=> Succinate semialdehyde. 4-Aminobutanoate + Pyruvate <=> Succinate semialdehyde + L-Alanine (R10178, EC 2.6.1.96). Catalysed by 4-aminobutyrate---pyruvate transaminase: GR316_12570.
L-Glutamate <=> L-Glutamyl-tRNA(Glu). tRNA(Glu) + L-Glutamate + ATP <=> L-Glutamyl-tRNA(Glu) + Diphosphate + AMP (R05578, EC 6.1.1.17). Catalysed by glutamyl-tRNA synthetase: GR316_05270, GR316_10680.
5-Aminolevulinate <=> Porphobilinogen. 2 5-Aminolevulinate <=> Porphobilinogen + 2 H2O (R00036, EC 4.2.1.24). Catalysed by porphobilinogen synthase: hemB (GR316_03805).
Porphobilinogen <=> Hydroxymethylbilane. 4 Porphobilinogen + H2O <=> Hydroxymethylbilane + 4 Ammonia (R00084, EC 2.5.1.61). Catalysed by hydroxymethylbilane synthase: hemC (GR316_00320).
Hydroxymethylbilane <=> Uroporphyrinogen III. Hydroxymethylbilane <=> Uroporphyrinogen III + H2O (R03165, EC 4.2.1.75). Catalysed by uroporphyrinogen-III synthase: GR316_09360.
Uroporphyrinogen III <=> Precorrin 2. 2 S-Adenosyl-L-methionine + Uroporphyrinogen III <=> 2 S-Adenosyl-L-homocysteine + Precorrin 2 (R03194, EC 2.1.1.107). Catalysed by uroporphyrin-III C-methyltransferase: cobA (GR316_11980).
3-Phospho-D-glycerate <=> 3-Phosphonooxypyruvate. 3-Phospho-D-glycerate + NAD+ <=> 3-Phosphonooxypyruvate + NADH + H+ (R01513, EC 1.1.1.95). Catalysed by D-3-phosphoglycerate dehydrogenase / 2-oxoglutarate reductase: GR316_07660.
D-Ribose 5-phosphate <=> 5-Phospho-alpha-D-ribose 1-diphosphate. ATP + D-Ribose 5-phosphate <=> AMP + 5-Phospho-alpha-D-ribose 1-diphosphate (R01049, EC 2.7.6.1). Catalysed by ribose-phosphate pyrophosphokinase: prs (GR316_05550).
D-Lysine <=> 6-Amino-2-oxohexanoate. D-Lysine + 2-Oxo acid <=> 6-Amino-2-oxohexanoate + D-Amino acid (R02851, EC 2.6.1.21). Catalysed by D-alanine transaminase: GR316_06315.
L-Serine <=> O-Acetyl-L-serine. L-Serine + Acetyl-CoA <=> O-Acetyl-L-serine + CoA (R00586, EC 2.3.1.30). Catalysed by serine O-acetyltransferase: cysE (GR316_03115).
Hydrogen sulfide + O-Acetyl-L-serine <=> Acetate + L-Cysteine. O-Acetyl-L-serine + Hydrogen sulfide <=> L-Cysteine + Acetate (R00897, EC 2.5.1.47). Catalysed by cysteine synthase: GR316_00900.
L-Serine <=> 5,10-Methylenetetrahydromethanopterin. L-Serine + 5,6,7,8-Tetrahydromethanopterin <=> 5,10-Methylenetetrahydromethanopterin + Glycine + H2O (R09099, EC 2.1.2.1). Catalysed by glycine hydroxymethyltransferase: GR316_10885.
2-Phospho-D-glycerate <=> 3-Phospho-D-glycerate (R01518, EC 5.4.2.12). Catalysed by 2,3-bisphosphoglycerate-independent phosphoglycerate mutase: GR316_07405.
alpha-D-Glucose 6-phosphate <=> beta-D-Fructose 6-phosphate (R02740, EC 5.3.1.9). Catalysed by glucose-6-phosphate isomerase: GR316_03570.
3-Fumarylpyruvate <=> Fumarate + Pyruvate. 3-Fumarylpyruvate + H2O <=> Fumarate + Pyruvate (R01085, EC 3.7.1.20). Catalysed by fumarylpyruvate hydrolase: GR316_06965.
S-(Hydroxymethyl)glutathione <=> S-Formylglutathione. S-(Hydroxymethyl)glutathione + NAD+ <=> S-Formylglutathione + NADH + H+ (R06983, EC 1.1.1.284). Catalysed by S-(hydroxymethyl)glutathione dehydrogenase / alcohol dehydrogenase: GR316_00905.
S-Formylglutathione <=> Formate. S-Formylglutathione + H2O <=> Formate + Glutathione (R00527, EC 3.1.2.12). Catalysed by S-formylglutathione hydrolase: fghA (GR316_09680).
Methylamine <=> N-Methyl-L-glutamate. Methylamine + L-Glutamate <=> Ammonia + N-Methyl-L-glutamate (R01586, EC 2.1.1.21). Catalysed by methylamine---glutamate N-methyltransferase subunit A: GR316_12295; methylamine---glutamate N-methyltransferase subunit B: GR316_12290; methylamine---glutamate N-methyltransferase subunit C: GR316_12285.
N-Methyl-L-glutamate <=> Formaldehyde. N-Methyl-L-glutamate + Acceptor + H2O <=> L-Glutamate + Formaldehyde + Reduced acceptor (R00609, EC 1.5.99.5). Catalysed by methylglutamate dehydrogenase subunit A: GR316_12275; methylglutamate dehydrogenase subunit B: GR316_12270; methylglutamate dehydrogenase subunit C: GR316_12265; methylglutamate dehydrogenase subunit D: GR316_12260.
D-Gluconic acid <=> 6-Phospho-D-gluconate. ATP + D-Gluconic acid <=> ADP + 6-Phospho-D-gluconate (R01737, EC 2.7.1.12). Catalysed by gluconokinase: GR316_10520.
D-Gluconic acid <=> 2-Keto-D-gluconic acid. D-Gluconic acid + FAD <=> 2-Keto-D-gluconic acid + FADH2 (R01741, EC 1.1.99.3). Catalysed by gluconate 2-dehydrogenase alpha chain: GR316_11530; gluconate 2-dehydrogenase gamma chain: GR316_11535.
2-Dehydro-3-deoxy-D-gluconate <=> (4S)-4,6-Dihydroxy-2,5-dioxohexanoate. 2-Dehydro-3-deoxy-D-gluconate + NAD+ <=> (4S)-4,6-Dihydroxy-2,5-dioxohexanoate + NADH + H+ (R01542, EC 1.1.1.127). Catalysed by 2-dehydro-3-deoxy-D-gluconate 5-dehydrogenase: kduD (GR316_12670).
L-Aspartate 4-semialdehyde <=> (2S,4S)-4-Hydroxy-2,3,4,5-tetrahydrodipicolinate. L-Aspartate 4-semialdehyde + Pyruvate <=> (2S,4S)-4-Hydroxy-2,3,4,5-tetrahydrodipicolinate + H2O (R10147, EC 4.3.3.7). Catalysed by 4-hydroxy-tetrahydrodipicolinate synthase: GR316_09625.
Xanthine <=> Urate. Xanthine + NAD+ + H2O <=> Urate + NADH + H+ (R02103, EC 1.17.1.4). Catalysed by xanthine dehydrogenase YagR molybdenum-binding subunit: GR316_05240; xanthine dehydrogenase YagS FAD-binding subunit: GR316_05235; xanthine dehydrogenase small subunit: GR316_11725; xanthine dehydrogenase large subunit: xdhB (GR316_11720); xanthine dehydrogenase YagT iron-sulfur-binding subunit: GR316_05230.
5-Hydroxyisourate <=> 5-Hydroxy-2-oxo-4-ureido-2,5-dihydro-1H-imidazole-5-carboxylate. 5-Hydroxyisourate + H2O <=> 5-Hydroxy-2-oxo-4-ureido-2,5-dihydro-1H-imidazole-5-carboxylate (R06601, EC 3.5.2.17). Catalysed by 5-hydroxyisourate hydrolase: uraH (GR316_05755).
(S)-Allantoin <=> Allantoate. (S)-Allantoin + H2O <=> Allantoate (R02425, EC 3.5.2.5). Catalysed by allantoinase: puuE (GR316_05760).
Urea <=> HCO3- + Ammonia. Urea + 2 H2O <=> HCO3- + 2 Ammonia (R13420, EC 3.5.1.5). Catalysed by urease subunit alpha: ureC (GR316_04895); urease subunit beta: GR316_04900; urease subunit gamma: GR316_04910.
Ammonia <=> L-Glutamine. ATP + L-Glutamate + Ammonia <=> ADP + Orthophosphate + L-Glutamine (R00253, EC 6.3.1.2). Catalysed by glutamine synthetase: GR316_01295, glnA (GR316_01930), GR316_10590, glnT (GR316_12280).
(S)-Ureidoglycine <=> (S)-Ureidoglycolate. (S)-Ureidoglycine + H2O <=> (S)-Ureidoglycolate + Ammonia (R05554, EC 3.5.3.26). Catalysed by (S)-ureidoglycine aminohydrolase: GR316_05765.
(S)-Allantoin <=> (R)(-)-Allantoin (R03925, EC 5.1.99.3). Catalysed by allantoin racemase: GR316_02875.
Urate <=> 5-Hydroxyisourate. Urate + NADH + H+ + Oxygen <=> 5-Hydroxyisourate + NAD+ + H2O (R09514, EC 1.14.13.113). Catalysed by FAD-dependent urate hydroxylase: hpxO (GR316_12860).
Acrylic acid <=> Acrylamide. Acrylic acid + Ammonia <=> Acrylamide + H2O (R05551, EC 3.5.1.4). Catalysed by amidase: GR316_08505.
3'-Phosphoadenylyl sulfate <=> Adenylyl sulfate. 3'-Phosphoadenylyl sulfate + H2O <=> Adenylyl sulfate + Orthophosphate (R00508, EC 3.1.3.7). Catalysed by 3'(2'), 5'-bisphosphate nucleotidase: cysQ (GR316_07035).
O-Succinyl-L-homoserine + Hydrogen sulfide <=> L-Homocysteine + Succinate (R01288, EC 2.5.1.-). Catalysed by O-succinylhomoserine sulfhydrylase: metZ (GR316_00555).
Thiosulfate <=> Sulfite. Thiosulfate + Cyanide ion <=> Sulfite + Thiocyanate (R01931, EC 2.8.1.1). Catalysed by thiosulfate/3-mercaptopyruvate sulfurtransferase: sseA (GR316_09615).
D-Glucose 1-phosphate <=> UDP-glucose. UTP + D-Glucose 1-phosphate <=> Diphosphate + UDP-glucose (R00289, EC 2.7.7.9). Catalysed by UTP--glucose-1-phosphate uridylyltransferase: galU (GR316_07025).
UDP-glucose <=> UDP-glucuronate. UDP-glucose + H2O + 2 NAD+ <=> UDP-glucuronate + 2 NADH + 2 H+ (R00286, EC 1.1.1.22). Catalysed by UDPglucose 6-dehydrogenase: GR316_05245.
O-Phospho-L-serine <=> L-Serine. O-Phospho-L-serine + H2O <=> L-Serine + Orthophosphate (R00582, EC 3.1.3.3). Catalysed by phosphoserine phosphatase: serB (GR316_07705).
Ethanol <=> Acetaldehyde. Ethanol + NAD+ <=> Acetaldehyde + NADH + H+ (R00754, EC 1.1.1.1). Catalysed by S-(hydroxymethyl)glutathione dehydrogenase / alcohol dehydrogenase: GR316_00905.
D-Fructose 1-phosphate <=> Glycerone phosphate. D-Fructose 1-phosphate <=> Glycerone phosphate + D-Glyceraldehyde (R02568, EC 4.1.2.13). Catalysed by fructose-bisphosphate aldolase, class I: GR316_03140.
alpha-D-Glucose <=> beta-D-Glucose (R01602, EC 5.1.3.3). Catalysed by aldose 1-epimerase: GR316_13075.
D-Glucono-1,5-lactone <=> D-Gluconic acid. D-Glucono-1,5-lactone + H2O <=> D-Gluconic acid (R01519, EC 3.1.1.17). Catalysed by gluconolactonase: GR316_08200.
beta-D-Glucose <=> beta-D-Glucose 6-phosphate. ATP + beta-D-Glucose <=> ADP + beta-D-Glucose 6-phosphate (R01600, EC 2.7.1.2). Catalysed by glucokinase: GR316_02500.
alpha-D-Glucose <=> alpha-D-Glucose 6-phosphate. ATP + alpha-D-Glucose <=> ADP + alpha-D-Glucose 6-phosphate (R01786, EC 2.7.1.2). Catalysed by glucokinase: GR316_02500.
D-Glucose 1-phosphate <=> alpha-D-Glucose 6-phosphate (R00959, EC 5.4.2.2). Catalysed by phosphoglucomutase: GR316_02495.
Pyridoxamine <=> Pyridoxal. Pyridoxamine + H2O + Oxygen <=> Pyridoxal + Ammonia + Hydrogen peroxide (R01710, EC 1.4.3.5). Catalysed by pyridoxamine 5'-phosphate oxidase: pdxH (GR316_02320).
Pyridoxine <=> Pyridoxal. Pyridoxine + Oxygen <=> Pyridoxal + Hydrogen peroxide (R01711, EC 1.4.3.5). Catalysed by pyridoxamine 5'-phosphate oxidase: pdxH.
O-Phospho-L-homoserine <=> L-Threonine. O-Phospho-L-homoserine + H2O <=> L-Threonine + Orthophosphate (R01466, EC 4.2.3.1). Catalysed by threonine synthase: GR316_01890.
L-Threonine <=> Glycine. L-Threonine <=> Glycine + Acetaldehyde (R00751, EC 4.1.2.48). Catalysed by threonine aldolase: GR316_05545.
L-Homoserine <=> L-Aspartate 4-semialdehyde. L-Homoserine + NAD+ <=> L-Aspartate 4-semialdehyde + NADH + H+ (R01773, EC 1.1.1.3). Catalysed by homoserine dehydrogenase: GR316_00455.
L-Homoserine <=> L-Aspartate 4-semialdehyde. L-Homoserine + NADP+ <=> L-Aspartate 4-semialdehyde + NADPH + H+ (R01775, EC 1.1.1.3). Catalysed by homoserine dehydrogenase: GR316_00455.
L-Homoserine <=> O-Succinyl-L-homoserine. Succinyl-CoA + L-Homoserine <=> CoA + O-Succinyl-L-homoserine (R01777, EC 2.3.1.46). Catalysed by homoserine O-succinyltransferase/O-acetyltransferase: GR316_01535.
D-Mannonate <=> D-Fructuronate. D-Mannonate + NAD+ <=> D-Fructuronate + NADH + H+ (R02454, EC 1.1.1.57). Catalysed by fructuronate reductase: GR316_08050.
epsilon-Caprolactone <=> 6-Hydroxyhexanoic acid. epsilon-Caprolactone + H2O <=> 6-Hydroxyhexanoic acid (R03751, EC 3.1.1.17). Catalysed by gluconolactonase: GR316_08200.
N-Succinyl-LL-2,6-diaminoheptanedioate <=> LL-2,6-Diaminoheptanedioate. N-Succinyl-LL-2,6-diaminoheptanedioate + H2O <=> Succinate + LL-2,6-Diaminoheptanedioate (R02734, EC 3.5.1.18). Catalysed by succinyl-diaminopimelate desuccinylase: dapE (GR316_06725), GR316_07930.
LL-2,6-Diaminoheptanedioate <=> meso-2,6-Diaminoheptanedioate (R02735, EC 5.1.1.7). Catalysed by diaminopimelate epimerase: GR316_09410.
meso-2,6-Diaminoheptanedioate <=> L-Lysine. meso-2,6-Diaminoheptanedioate <=> L-Lysine + CO2 (R00451, EC 4.1.1.20). Catalysed by diaminopimelate decarboxylase: lysA (GR316_06270).
2-Carboxy-2,5-dihydro-5-oxofuran-2-acetate <=> 2-Oxo-2,3-dihydrofuran-5-acetate. 2-Carboxy-2,5-dihydro-5-oxofuran-2-acetate <=> 2-Oxo-2,3-dihydrofuran-5-acetate + CO2 (R03470, EC 4.1.1.44). Catalysed by 4-carboxymuconolactone decarboxylase: GR316_08715.
Tetrachlorohydroquinone <=> 2,3,6-Trichlorohydroquinone. Tetrachlorohydroquinone + 2 Glutathione <=> 2,3,6-Trichlorohydroquinone + Glutathione disulfide + Hydrochloric acid (R05402, EC 1.21.4.5). Catalysed by tetrachlorohydroquinone reductive dehalogenase: GR316_05145.
2,3,6-Trichlorohydroquinone <=> 2,6-Dichlorohydroquinone. 2,3,6-Trichlorohydroquinone + 2 Glutathione <=> 2,6-Dichlorohydroquinone + Glutathione disulfide + Hydrochloric acid (R05403, EC 1.21.4.5). Catalysed by tetrachlorohydroquinone reductive dehalogenase: GR316_05145.
O-Phospho-L-serine <=> 3-Phosphonooxypyruvate. O-Phospho-L-serine + 2-Oxoglutarate <=> 3-Phosphonooxypyruvate + L-Glutamate (R04173, EC 2.6.1.52). Catalysed by phosphoserine aminotransferase: GR316_07655.
2,3,4,5-Tetrahydrodipicolinate <=> (2S,4S)-4-Hydroxy-2,3,4,5-tetrahydrodipicolinate. 2,3,4,5-Tetrahydrodipicolinate + NAD+ + H2O <=> (2S,4S)-4-Hydroxy-2,3,4,5-tetrahydrodipicolinate + NADH + H+ (R04198, EC 1.17.1.8). Catalysed by 4-hydroxy-tetrahydrodipicolinate reductase: GR316_06795.
2,3,4,5-Tetrahydrodipicolinate <=> (2S,4S)-4-Hydroxy-2,3,4,5-tetrahydrodipicolinate. 2,3,4,5-Tetrahydrodipicolinate + NADP+ + H2O <=> (2S,4S)-4-Hydroxy-2,3,4,5-tetrahydrodipicolinate + NADPH + H+ (R04199, EC 1.17.1.8). Catalysed by 4-hydroxy-tetrahydrodipicolinate reductase: GR316_06795.
2,3,4,5-Tetrahydrodipicolinate <=> N-Succinyl-2-L-amino-6-oxoheptanedioate. Succinyl-CoA + 2,3,4,5-Tetrahydrodipicolinate + H2O <=> CoA + N-Succinyl-2-L-amino-6-oxoheptanedioate (R04365, EC 2.3.1.117). Catalysed by 2,3,4,5-tetrahydropyridine-2,6-dicarboxylate N-succinyltransferase: dapD (GR316_06710).
N-Succinyl-LL-2,6-diaminoheptanedioate <=> N-Succinyl-2-L-amino-6-oxoheptanedioate. N-Succinyl-LL-2,6-diaminoheptanedioate + 2-Oxoglutarate <=> N-Succinyl-2-L-amino-6-oxoheptanedioate + L-Glutamate (R04475, EC 2.6.1.17). Catalysed by acetylornithine/N-succinyldiaminopimelate aminotransferase: GR316_00930.
Chloroacetic acid <=> Glycolate. Chloroacetic acid + H2O <=> Glycolate + Hydrochloric acid (R05287, EC 3.8.1.2). Catalysed by 2-haloacid dehalogenase: GR316_04320.
trans-3-Chloro-2-propene-1-ol <=> trans-3-Chloroallyl aldehyde. trans-3-Chloro-2-propene-1-ol + NAD+ <=> trans-3-Chloroallyl aldehyde + NADH + H+ (R05233, EC 1.1.1.1). Catalysed by S-(hydroxymethyl)glutathione dehydrogenase / alcohol dehydrogenase: GR316_00905.
cis-3-Chloro-2-propene-1-ol <=> cis-3-Chloroallyl aldehyde. cis-3-Chloro-2-propene-1-ol + NAD+ <=> cis-3-Chloroallyl aldehyde + NADH + H+ (R05234, EC 1.1.1.1). Catalysed by S-(hydroxymethyl)glutathione dehydrogenase / alcohol dehydrogenase: GR316_00905.
3-(3-Hydroxyphenyl)propanoic acid <=> 3-(2,3-Dihydroxyphenyl)propanoate. 3-(3-Hydroxyphenyl)propanoic acid + Oxygen + NADH + H+ <=> 3-(2,3-Dihydroxyphenyl)propanoate + H2O + NAD+ (R06786, EC 1.14.13.127). Catalysed by 3-(3-hydroxy-phenyl)propionate hydroxylase: GR316_13580.
Phenylpropanoate <=> cis-3-(Carboxy-ethyl)-3,5-cyclo-hexadiene-1,2-diol. Phenylpropanoate + Oxygen + NADH + H+ <=> cis-3-(Carboxy-ethyl)-3,5-cyclo-hexadiene-1,2-diol + NAD+ (R06782, EC 1.14.12.19). Catalysed by 3-phenylpropionate/trans-cinnamate dioxygenase ferredoxin reductase component: GR316_06605.
Urea-1-carboxylate <=> CO2. Urea-1-carboxylate + H2O <=> 2 CO2 + 2 Ammonia (R00005, EC 3.5.1.54). Catalysed by allophanate hydrolase: GR316_13120.
D-Mannonate <=> 2-Dehydro-3-deoxy-D-gluconate. D-Mannonate <=> 2-Dehydro-3-deoxy-D-gluconate + H2O (R05606, EC 4.2.1.8). Catalysed by mannonate dehydratase: uxuA (GR316_08055); mannonate dehydratase: GR316_12730.
Trimethylamine N-oxide <=> Trimethylamine. Trimethylamine + NADPH + H+ + Oxygen <=> Trimethylamine N-oxide + NADP+ + H2O (R05623, EC 1.14.13.148). Catalysed by trimethylamine monooxygenase: GR316_12235.
1-Hydroxymethylnaphthalene <=> 1-Naphthaldehyde. 1-Hydroxymethylnaphthalene + NAD+ <=> 1-Naphthaldehyde + NADH + H+ (R06917, EC 1.1.1.1). Catalysed by S-(hydroxymethyl)glutathione dehydrogenase / alcohol dehydrogenase: GR316_00905.
(2-Naphthyl)methanol <=> 2-Naphthaldehyde. (2-Naphthyl)methanol + NAD+ <=> 2-Naphthaldehyde + NADH + H+ (R06927, EC 1.1.1.1). Catalysed by S-(hydroxymethyl)glutathione dehydrogenase / alcohol dehydrogenase: GR316_00905.
2-Phenylacetamide <=> Phenylacetic acid. 2-Phenylacetamide + H2O <=> Phenylacetic acid + Ammonia (R02540, EC 3.5.1.4). Catalysed by amidase: GR316_08505.
Benzamide <=> Benzoate. Benzamide + H2O <=> Benzoate + Ammonia (R05590, EC 3.5.1.4). Catalysed by amidase: GR316_08505.
Ethanol <=> Acetaldehyde. Ethanol + Ubiquinone <=> Acetaldehyde + Ubiquinol (R09479, EC 1.1.5.5). Catalysed by alcohol dehydrogenase (quinone), cytochrome c subunit: GR316_11525.
Oxamate <=> Ammonia + Oxalate. Oxamate + H2O <=> Oxalate + Ammonia (R11617, EC 3.5.1.126). Catalysed by oxamate amidohydrolase: GR316_09400.

Other genes on the map
GR316_12740: cupin domain-containing protein [K26933; EC 4.2.99.25]

Modules complete in this genome
Pentose phosphate pathway, non-oxidative phase, fructose-6P => ribose-5P (M00007)
Entner-Doudoroff pathway, glucose-6P => glyceraldehyde-3P + pyruvate (M00008)
Nicotinate degradation, nicotinate => fumarate (M00622)
CAM (Crassulacean acid metabolism), light (M00169)

Related pathways
Glycolysis / Gluconeogenesis; Citrate cycle (TCA cycle); Pentose phosphate pathway; Fructose and mannose metabolism; Ascorbate and aldarate metabolism; Purine metabolism; Glycine, serine and threonine metabolism; Lysine biosynthesis; Lysine degradation; Tyrosine metabolism; Phenylalanine metabolism; Chlorocyclohexane and chlorobenzene degradation; Benzoate degradation; Phosphonate and phosphinate metabolism; Inositol phosphate metabolism; Pyruvate metabolism; Chloroalkane and chloroalkene degradation; Naphthalene degradation; Glyoxylate and dicarboxylate metabolism; Nitrotoluene degradation; Styrene degradation; Methane metabolism; Carbon fixation by Calvin cycle; Other carbon fixation pathways; Vitamin B6 metabolism; Nicotinate and nicotinamide metabolism; Atrazine degradation; Nitrogen metabolism; Sulfur metabolism; Caprolactam degradation
